Latilactobacillus_curvatus_ELA204093_testmultiplegenomes (TheMEMOLab/SalmonMicrobialGenomeAtlas_SMGA): genome-scale metabolic model of Latilactobacillus curvatus
File Latilactobacillus_curvatus_ELA204093_testmultiplegenomes.mat in the GitHub repository TheMEMOLab/SalmonMicrobialGenomeAtlas_SMGA.

The model has 811 reactions, 795 metabolites and 516 genes. Metabolites by compartment: cytosol 692, extracellular space 103.
The model file names no subsystems; reactions are grouped by the subsystem or pathway that their identifiers have in BiGG, VMH, KEGG or MetaCyc, so a group may be only a fragment of its pathway.

Subsystems (reactions, genes):
- Reactions with no subsystem: 194, 176
- Transport: 118, 97
- Exchange/demand reaction: 100, 0
- Purine metabolism: 51, 48
- Pyrimidine metabolism: 49, 28
- Glycolysis / Gluconeogenesis: 16, 26
- Lipopolysaccharide biosynthesis: 16, 1
- Porphyrin and chlorophyll metabolism: 15, 3
- Amino sugar and nucleotide sugar metabolism: 11, 12
- Ubiquinone and other terpenoid-quinone biosynthesis: 11, 1
- Alanine, aspartate and glutamate metabolism: 10, 10
- Pentose phosphate pathway: 10, 9
- Terpenoid backbone biosynthesis: 10, 9
- Pantothenate and CoA biosynthesis: 9, 6
- One carbon pool by folate: 9, 6
- Galactose metabolism: 8, 11
- Peptidoglycan biosynthesis: 8, 6
- Nicotinate and nicotinamide metabolism: 7, 5
- Glycine, serine and threonine metabolism: 7, 11
- Arginine and proline metabolism: 7, 4
- Cysteine and methionine metabolism: 6, 6
- Pyruvate metabolism: 6, 8
- Streptomycin biosynthesis: 6, 11
- Fatty acid elongation: 6, 1
- Fatty acid biosynthesis: 6, 2
- Exchange and demand reactions: 5, 0
- Starch and sucrose metabolism: 5, 9
- Thiamine metabolism: 5, 5
- Glycerophospholipid metabolism: 5, 6
- Phenylalanine, tyrosine and tryptophan biosynthesis: 5, 5
- Glyoxylate and dicarboxylate metabolism: 4, 3
- Methane metabolism: 4, 3
- Propanoate metabolism: 4, 6
- Fructose and mannose metabolism: 4, 6
- Lysine biosynthesis: 4, 2
- D-Glutamine and D-glutamate metabolism: 3, 3
- Glutathione metabolism: 3, 4
- Folate biosynthesis: 3, 4
- Riboflavin metabolism: 2, 1
- Vitamin B6 metabolism: 2, 1
- Phenylalanine metabolism: 2, 4
- Taurine and hypotaurine metabolism: 2, 4
- Pentose and glucuronate interconversions: 2, 4
- D-Alanine metabolism: 2, 3
- Carbon fixation in photosynthetic organisms: 2, 2
- Glycerolipid metabolism: 2, 4
- Inositol phosphate metabolism: 2, 1
- Valine, leucine and isoleucine biosynthesis: 2, 1
- Lipoic acid metabolism: 2, 1
- superpathway of chorismate metabolism: 2, 0
- glycerol-3-phosphate to cytochrome bo oxidase electron transfer: 2, 1
- Lipid A-core biosynthesis (E. coli K-12): 2, 0
- (aminomethyl)phosphonate degradation: 1, 1
- iron reduction and absorption: 1, 0
- pyruvate fermentation to acetate and lactate I: 1, 4
- Fatty Acid Degradation: 1, 1
- superoxide radicals degradation: 1, 1
- pentose phosphate pathway (oxidative branch) I: 1, 1
- Carbon fixation pathways in prokaryotes: 1, 1
- Valine, leucine and isoleucine degradation: 1, 1
- glycerol degradation V: 1, 4
- sedoheptulose bisphosphate bypass: 1, 1
- Synthesis and degradation of ketone bodies: 1, 1
- Biosynthesis of siderophore group nonribosomal peptides: 1, 2
- Biotin metabolism: 1, 0
- Benzoate degradation: 1, 2
- Lysine degradation: 1, 0
- Tryptophan metabolism: 1, 0
- rubber biosynthesis: 1, 1
- Butirosin and neomycin biosynthesis: 1, 1
- Nitrogen metabolism: 1, 0
- Sulfur metabolism: 1, 3
- ophiobolin F biosynthesis: 1, 2
- 1,3-propanediol biosynthesis (engineered): 1, 1
- glycerol degradation I: 1, 4
- 9-decynoate biosynthesis: 1, 1
- enterobacterial common antigen biosynthesis: 1, 1
- ATP biosynthesis: 1, 7
- superpathway of methylglyoxal degradation: 1, 1
- aerobic respiration I (cytochrome c): 1, 3
- heterolactic fermentation: 1, 2
- Butanoate metabolism: 1, 1
- thiamine diphosphate biosynthesis I (E. coli): 1, 1
- L-lysine degradation VII: 1, 0
- methanogenesis from H2 and CO2: 1, 2

Biomass reaction GramNegativeBiomass auto biomass: 40.1102 ATP + 35.5403 H2O + 0.00280616 Thiamine diphosphate + 0.00280616 Nicotinamide adenine dinucleotide + 0.00280616 Fe2+ + 0.00280616 Iron (Fe3+) + 0.219088 L-Glutamate + 0.219088 L-Glutamine + 0.00280616 Nicotinamide adenine dinucleotide phosphate + 0.00280616 Coenzyme A + 0.0908319 UTP + 0.00280616 FMN + 0.00280616 Flavin adenine dinucleotide oxidized + 0.00280616 Pyridoxal 5'-phosphate + 0.127801 L-Methionine + 0.00280616 S-Adenosyl-L-methionine + 0.179456 L-Serine + 0.00280616 Protoheme + 0.135407 GTP + 0.200831 L-Aspartate + 0.427934 L-Alanine + 0.00280616 UDP-N-acetyl-D-glucosamine + 0.200831 L-Asparagine + 0.50987 Glycine + 0.00280616 Reduced glutathione + 0.00280616 Riboflavin + 0.0841036 CTP + 0.00280616 Putrescine + 0.154519 L-Phenylalanine + 0.120677 L-Tyrosine + 0.0761465 L-Cysteine + 0.00280616 5,6,7,8-Tetrahydrofolate + 0.00280616 10-Formyltetrahydrofolate + 0.211073 L-Threonine + 0.0186176 DATP + 0.00280616 5-Methyltetrahydrofolate + 0.184355 L-Proline + 0.00280616 Adenosylcobalamin + 0.0134264 DGTP + 0.0186176 DTTP + 0.0134264 DCTP + 0.285438 L-Lysine + 0.00280616 Siroheme + 0.0250106 Undecaprenyl diphosphate + 0.00280616 Manganese + 0.00280616 Zinc + 0.00280616 Spermidine + 0.00280616 Potassium + 0.00280616 Biotin + 0.375389 L-Leucine + 0.241799 L-Isoleucine + 0.0792636 L-Histidine + 0.246697 L-Arginine + 0.00280616 ACP + 0.00280616 Calcium + 0.00280616 Copper + 0.00280616 Magnesium + 0.00280616 Sulfate + 0.0472019 L-Tryptophan + 0.352233 L-Valine + 0.00280616 Chloride + 0.00280616 Co2+ + 0.00280616 Ubiquinone-8 + 0.00280616 Menaquinone 8 + 0.00280616 2-Demethylmenaquinone 8 + 0.0250106 Core oligosaccharide lipid A + 0.0311453 Phosphatidylglycerol (dioctadecanoyl, n-C18:0) + 0.0311453 Phosphatidylethanolamine (dioctadecanoyl, n-C18:0) + 0.0250106 PGP + 0.0311453 Cardiolipin (tetraoctadecanoyl, n-C18:0) + proteinsynth + dnarep + rnatrans => 40 ADP + 39.9972 Phosphate + 40 H+ + Biomass: total + 0.484606 Diphosphate + 0.00280616 5,6-Dimethylbenzimidazole + 0.00280616 Cobinamide + 0.00280616 Apoprotein + 0.0250106 PGPm1